Streptomycin biosynthesis in Dehalogenimonas lykanthroporepellens BL-DC-9
Subsystem of KBase model GCF_000143165.1, a genome-scale metabolic model of Dehalogenimonas lykanthroporepellens BL-DC-9. It holds 4 reactions and 1 gene.
The model file names no subsystems; reactions are grouped by the subsystem or pathway that their identifiers have in BiGG, VMH, KEGG or MetaCyc, so a group may be only a fragment of its pathway.

reaction | equation | compartment | EC | gene rule | PMID
dTTP:alpha-D-glucose-1-phosphate thymidylyltransferase | Glucose-1-phosphate + TTP ⇌ PPi + dTDPglucose | cytosol | 2.7.7.24 | DEHLY_RS02915 | -
dTDPglucose 4,6-hydro-lyase | dTDPglucose → H2O + dTDP-4-oxo-6-deoxy-D-glucose | cytosol | 4.2.1.46 | - | -
dTDP-4-dehydro-6-deoxy-D-glucose 3,5-epimerase | dTDP-4-oxo-6-deoxy-D-glucose → dTDP-4-oxo-L-rhamnose | cytosol | 5.1.3.13 | - | -
dTDP-6-deoxy-L-mannose:NADP+ 4-oxidoreductase | NADPH + H+ + dTDP-4-oxo-L-rhamnose → NADP + dTDP-rhamnose | cytosol | 1.1.1.133 | - | -